# De Novo Triacylglycerol Biosynthesis TG(a-25:0/15:0/a-13:0) (SMP0107027, PW108068)

Organism: Rattus norvegicus
Category: Metabolic

## Description
A triglyceride (TG, triacylglycerol, TAG, or triacylglyceride) is an ester derived from glycerol and three fatty acids. Triglycerides are the main constituents of body fat in humans and other animals, as well as vegetable fat. They are also present in the blood to enable the bidirectional transference of adipose fat and blood glucose from the liver, and are a major component of human skin oils (Wikipedia). De novo biosynthesis of triglycerides is also known as the phosphatidic acid pathway, and it is mainly associated with the liver and adipose tissue. All membrane-localized enzymes are coloured dark green in the image. First, dihydroxyacetone phosphate (or glycerone phosphate) from glycolysis is used by the cytosolic enzyme glycerol-3-phosphate dehydrogenase [NAD(+)] to synthesize sn-glycerol 3-phosphate. Second, the mitochondrial outer membrane enzyme glycerol-3-phosphate acyltransferase esterifies an acyl-group to the sn-1 position of sn-glycerol 3-phosphate to form 1-acyl-sn-glycerol 3-phosphate (lysophosphatidic acid or LPA). The next three steps are localized to the endoplasmic reticulum membrane. The enzyme 1-acyl-sn-glycerol-3-phosphate acyltransferase converts LPA into phosphatidic acid (1,2-diacyl-sn-glycerol 3-phosphate) by esterifying an acyl-group to the sn-2 position of the glycerol backbone. Next, magnesium-dependent phosphatidate phosphatase catalyzes the conversion of phosphatidic acid into diacylglycerol. Last, the enzyme diacylglycerol O-acyltransferase synthesizes triacylglycerol from diacylglycerol and a fatty acyl-CoA.

## Proteins
Glycerol-3-phosphate dehydrogenase [NAD(+)] (Gpd1l, D3ZAP9); Glycerol-3-phosphate acyltransferase 2, mitochondrial (Gpat2, D3ZI76); 1-acylglycerol-3-phosphate O-acyltransferase 1; Lipin 2; Diacylglycerol O-acyltransferase 1 (Dgat1, Q9ERM3)

## Metabolites
Anteisopentacosanoyl-CoA; Anteisotridecanoyl-CoA; Coenzyme A; DG(a-25:0/15:0/0:0); Dihydroxyacetone phosphate; Glycerol 3-phosphate; Hydrogen Ion; LPA(a-25:0/0:0); NAD; NADH; PA(a-25:0/15:0); Pentadecanoyl-CoA; Phosphate; TG(a-25:0/15:0/a-13:0); Water

## Reactions
1. NADH + Dihydroxyacetone phosphate + Hydrogen Ion => NAD + Glycerol 3-phosphate; enzyme: Glycerol-3-phosphate dehydrogenase [NAD(+)], cytoplasmic (Gpd1l)
2. Anteisopentacosanoyl-CoA + Glycerol 3-phosphate => Coenzyme A + LPA(a-25:0/0:0); enzyme: Glycerol-3-phosphate acyltransferase 2, mitochondrial (Gpat2)
3. Transport: LPA(a-25:0/0:0) [Mitochondrial Outer Membrane] => LPA(a-25:0/0:0) [Endoplasmic Reticulum Membrane]
4. LPA(a-25:0/0:0) + Pentadecanoyl-CoA => Coenzyme A + PA(a-25:0/15:0); enzyme: 1-acylglycerol-3-phosphate O-acyltransferase 1
5. PA(a-25:0/15:0) + Water => DG(a-25:0/15:0/0:0) + Phosphate; enzyme: Lipin 2
6. DG(a-25:0/15:0/0:0) + Anteisotridecanoyl-CoA => Coenzyme A + TG(a-25:0/15:0/a-13:0); enzyme: Diacylglycerol O-acyltransferase (Dgat1)

## Linked pathways
Glycolysis via Dihydroxyacetone phosphate